Pathway: Metabolic pathways - Pradoshia sp. D12 (part 5 of 7)
KEGG pathway prd01100
Organism: Pradoshia sp. D12 (Prokaryotes > Bacteria > Bacilli > Pradoshia)
Genes are placed on KEGG's reference pathway by orthology. The organism may not use every step.

Further reactions
1D-myo-Inositol 3-phosphate <=> myo-Inositol. 1D-myo-Inositol 3-phosphate + H2O <=> myo-Inositol + Orthophosphate (R01187, EC 3.1.3.25). Catalysed by myo-inositol-1(or 4)-monophosphatase: F7984_06125.
N4-Acetylaminobutanal <=> 4-Acetamidobutanoate. N4-Acetylaminobutanal + NAD+ + H2O <=> 4-Acetamidobutanoate + NADH + H+ (R05050, EC 1.2.1.3). Catalysed by aldehyde dehydrogenase (NAD+): F7984_07745, F7984_10235.
1-Acyl-sn-glycerol 3-phosphate <=> Phosphatidate. Phosphatidate + CoA <=> 1-Acyl-sn-glycerol 3-phosphate + Acyl-CoA (R02241, EC 2.3.1.51). Catalysed by 1-acyl-sn-glycerol-3-phosphate acyltransferase: F7984_10955, F7984_11565.
2,5-Dioxopentanoate <=> 2-Oxoglutarate. 2,5-Dioxopentanoate + NADP+ + H2O <=> 2-Oxoglutarate + NADPH + H+ (R00264, EC 1.2.1.3). Catalysed by aldehyde dehydrogenase (NAD+): F7984_07745, F7984_10235.
alpha-D-Glucose 6-phosphate <=> D-Glucose 1-phosphate. D-Glucose 1-phosphate <=> alpha-D-Glucose 6-phosphate (R00959, EC 5.4.2.2). Catalysed by phosphoglucomutase: F7984_03505.
Dihydrolipoylprotein <=> Enzyme N6-(dihydrolipoyl)lysine. Dihydrolipoylprotein + Lipoyl-carrier protein E2 <=> Glycine cleavage system H + Enzyme N6-(dihydrolipoyl)lysine (R12432, EC 2.3.1.204). Catalysed by lipoyl-[GcvH]:protein N-lipoyltransferase: F7984_18275.
L-Arogenate <=> L-Phenylalanine. L-Arogenate <=> L-Phenylalanine + H2O + CO2 (R00691, EC 4.2.1.51). Catalysed by prephenate dehydratase: pheA.
L-Glutamate 5-semialdehyde <=> L-Glutamate. L-Glutamate 5-semialdehyde + NADP+ + H2O <=> L-Glutamate + NADPH + H+ (R13148, EC 1.2.1.88). Catalysed by 1-pyrroline-5-carboxylate dehydrogenase: pruA (F7984_01935).
UDP-N-acetyl-alpha-D-glucosamine <=> UDP-N-acetyl-D-mannosamine (R00420, EC 5.1.3.14). Catalysed by UDP-N-acetylglucosamine 2-epimerase (non-hydrolysing): F7984_17605.
Hexadecanoic acid <=> Palmitoyl-CoA. ATP + Hexadecanoic acid + CoA <=> AMP + Palmitoyl-CoA + Diphosphate (R01280, EC 6.2.1.3). Catalysed by long-chain-fatty-acid---CoA ligase: F7984_02805, F7984_04205, F7984_07355, F7984_09360, F7984_09385, F7984_10225, F7984_14920, F7984_16020.
Ubiquinone + NADH + H+ => Ubiquinol + NAD+. Ubiquinone + NADH + H+ + 4 H+ <=> Ubiquinol + NAD+ + 4 H+ (R11945, EC 7.1.1.2). Catalysed by NADH-quinone oxidoreductase subunit H: nuoH (F7984_17975); NADH-quinone oxidoreductase subunit I: nuoI (F7984_17970); NADH-quinone oxidoreductase subunit J: F7984_17965; NADH-quinone oxidoreductase subunit K: nuoK (F7984_17960); NADH-quinone oxidoreductase subunit L: nuoL (F7984_17955); NADH-quinone oxidoreductase subunit M: F7984_17950; NADH-quinone oxidoreductase subunit N: nuoN (F7984_17945).
D-Ribose 5-phosphate <=> 5-Phospho-alpha-D-ribose 1-diphosphate. ATP + D-Ribose 5-phosphate <=> AMP + 5-Phospho-alpha-D-ribose 1-diphosphate (R01049, EC 2.7.6.1). Catalysed by ribose-phosphate pyrophosphokinase: F7984_00270.
2-Oxoadipate <=> Glutaryl-CoA. 2-Oxoadipate + CoA + NAD+ <=> Glutaryl-CoA + CO2 + NADH + H+ (R01933, EC 1.2.1.-). Catalysed by dihydrolipoyl dehydrogenase: lpdA; 2-oxoglutarate dehydrogenase E2 component (dihydrolipoamide succinyltransferase): odhB.
Malonyl-[acyl-carrier protein] + Hexadecanoyl-[acp] <=> 3-Oxostearoyl-[acp]. Hexadecanoyl-[acp] + Malonyl-[acyl-carrier protein] <=> 3-Oxostearoyl-[acp] + Acyl-carrier protein + CO2 (R07762, EC 2.3.1.179). Catalysed by 3-oxoacyl-[acyl-carrier-protein] synthase II: fabF, F7984_10685.
3-Oxostearoyl-[acp] <=> (3R)-3-Hydroxyoctadecanoyl-[acyl-carrier protein]. 3-Oxostearoyl-[acp] + NADPH + H+ <=> (3R)-3-Hydroxyoctadecanoyl-[acyl-carrier protein] + NADP+ (R07763, EC 1.1.1.100). Catalysed by 3-oxoacyl-[acyl-carrier protein] reductase: F7984_04240, fabG, F7984_07180, F7984_07370, F7984_10110, F7984_10815, F7984_11995.
(3R)-3-Hydroxyoctadecanoyl-[acyl-carrier protein] <=> (2E)-Octadecenoyl-[acp]. (3R)-3-Hydroxyoctadecanoyl-[acyl-carrier protein] <=> (2E)-Octadecenoyl-[acp] + H2O (R07764, EC 2.3.1.-, 4.2.1.-). Catalysed by 3-hydroxyacyl-[acyl-carrier-protein] dehydratase: fabZ.
(2E)-Octadecenoyl-[acp] <=> Octadecanoyl-[acyl-carrier protein]. (2E)-Octadecenoyl-[acp] + NADH + H+ <=> Octadecanoyl-[acyl-carrier protein] + NAD+ (R07765, EC 1.3.1.9). Catalysed by enoyl-[acyl-carrier protein] reductase I: fabI.
Octanoic acid <=> [Lipoyl-carrier protein E2]-N6-octanoyl-L-lysine. ATP + Octanoic acid + Lipoyl-carrier protein E2 <=> [Lipoyl-carrier protein E2]-N6-octanoyl-L-lysine + AMP + Diphosphate (R12429, EC 6.3.1.20). Catalysed by lipoate---protein ligase: F7984_04200.
Retinol <=> Retinal. Retinol + NAD+ <=> Retinal + NADH + H+ (R02124, EC 1.1.1.1). Catalysed by S-(hydroxymethyl)glutathione dehydrogenase / alcohol dehydrogenase: F7984_03005; alcohol dehydrogenase, propanol-preferring: adhP (F7984_02545).
CoA <=> Acyl-carrier protein. CoA + Apo-[acyl-carrier protein] <=> Adenosine 3',5'-bisphosphate + Acyl-carrier protein (R01625, EC 2.7.8.7). Catalysed by holo-[acyl-carrier protein] synthase: F7984_01250.
Acetoacetyl-CoA <=> (S)-3-Hydroxybutanoyl-CoA. (S)-3-Hydroxybutanoyl-CoA + NADP+ <=> Acetoacetyl-CoA + NADPH + H+ (R01976, EC 1.1.1.157). Catalysed by 3-hydroxybutyryl-CoA dehydrogenase: F7984_04495, F7984_18190.
3-Oxopropanoate <=> beta-Alanine. beta-Alanine + 2-Oxoglutarate <=> 3-Oxopropanoate + L-Glutamate (R00908, EC 2.6.1.19). Catalysed by 4-aminobutyrate aminotransferase: F7984_09805.
Propanoyl-CoA <=> Propanoyl phosphate. Propanoyl-CoA + Orthophosphate <=> Propanoyl phosphate + CoA (R00921, EC 2.3.1.8). Catalysed by phosphate acetyltransferase: pta.
Propanoyl-CoA <=> 2-Methylacetoacetyl-CoA. Propanoyl-CoA + Acetyl-CoA <=> CoA + 2-Methylacetoacetyl-CoA (R00927, EC 2.3.1.16). Catalysed by acetyl-CoA acyltransferase: F7984_09675, F7984_10205, F7984_16550.
Propanoyl-CoA <=> Enzyme N6-(S-propyldihydrolipoyl)lysine. Propanoyl-CoA + Enzyme N6-(dihydrolipoyl)lysine <=> CoA + Enzyme N6-(S-propyldihydrolipoyl)lysine (R10998, EC 2.3.1.168). Catalysed by 2-oxoisovalerate dehydrogenase E2 component (dihydrolipoyl transacylase): F7984_13155.
L-Glutamate <=> L-Glutamine. L-Glutamine + H2O <=> L-Glutamate + Ammonia (R00256, EC 3.5.1.2, 6.3.5.5). Catalysed by carbamoyl-phosphate synthase large subunit: carB; carbamoyl-phosphate synthase small subunit: carA; phosphoribosylformylglycinamidine synthase subunit PurQ / glutaminase: purQ.
2-Oxoglutaramate <=> 2-Oxoglutarate. 2-Oxoglutaramate + H2O <=> 2-Oxoglutarate + Ammonia (R00269, EC 3.5.1.3). Catalysed by omega-amidase: F7984_18540.
L-Glutamate <=> D-Glutamate (R00260, EC 5.1.1.3). Catalysed by glutamate racemase: racE (F7984_14855).
2-Oxoglutarate <=> L-Glutamate. 2 L-Glutamate + NADP+ <=> L-Glutamine + 2-Oxoglutarate + NADPH + H+ (R00114, EC 1.4.1.13). Catalysed by glutamate synthase (NADPH) large chain: F7984_03090.
L-Glutamate <=> (S)-1-Pyrroline-5-carboxylate. (S)-1-Pyrroline-5-carboxylate + NAD+ + 2 H2O <=> L-Glutamate + NADH + H+ (R00707, EC 1.2.1.88). Catalysed by 1-pyrroline-5-carboxylate dehydrogenase: pruA.
2-Oxoglutarate <=> L-Glutamate. L-Glutamate + NAD+ + H2O <=> 2-Oxoglutarate + Ammonia + NADH + H+ (R00243, EC 1.4.1.2). Catalysed by glutamate dehydrogenase: F7984_11610.
(4R)-4-Hydroxy-2-oxoglutarate <=> L-erythro-4-Hydroxyglutamate. L-erythro-4-Hydroxyglutamate + 2-Oxoglutarate <=> (4R)-4-Hydroxy-2-oxoglutarate + L-Glutamate (R05052, EC 2.6.1.1). Catalysed by aspartate aminotransferase: F7984_11340.
L-erythro-4-Hydroxyglutamate <=> L-1-Pyrroline-3-hydroxy-5-carboxylate. L-1-Pyrroline-3-hydroxy-5-carboxylate + NAD+ + 2 H2O <=> L-erythro-4-Hydroxyglutamate + NADH + H+ (R04444, EC 1.2.1.88). Catalysed by 1-pyrroline-5-carboxylate dehydrogenase: pruA.
L-erythro-4-Hydroxyglutamate <=> L-1-Pyrroline-3-hydroxy-5-carboxylate. L-1-Pyrroline-3-hydroxy-5-carboxylate + NADP+ + 2 H2O <=> L-erythro-4-Hydroxyglutamate + NADPH + H+ (R04445, EC 1.2.1.88). Catalysed by 1-pyrroline-5-carboxylate dehydrogenase: pruA.
L-erythro-4-Hydroxyglutamate <=> L-4-Hydroxyglutamate semialdehyde. L-erythro-4-Hydroxyglutamate + NADH + H+ <=> L-4-Hydroxyglutamate semialdehyde + NAD+ + H2O (R05051, EC 1.2.1.88). Catalysed by 1-pyrroline-5-carboxylate dehydrogenase: pruA.
(4R)-4-Hydroxy-2-oxoglutarate <=> L-erythro-4-Hydroxyglutamate. D-Aspartate + (4R)-4-Hydroxy-2-oxoglutarate <=> Oxaloacetate + L-erythro-4-Hydroxyglutamate (R05053, EC 2.6.1.21). Catalysed by D-alanine transaminase: dat (F7984_15540).
Pyridoxine <=> Pyridoxine phosphate. ATP + Pyridoxine <=> ADP + Pyridoxine phosphate (R01909, EC 2.7.1.35). Catalysed by pyridoxine kinase: pdxK (F7984_18320).
Glycine <=> L-2-Amino-3-oxobutanoic acid. Acetyl-CoA + Glycine <=> CoA + L-2-Amino-3-oxobutanoic acid (R00371, EC 2.3.1.29). Catalysed by glycine C-acetyltransferase: F7984_07245.
L-Threonine <=> L-2-Amino-3-oxobutanoic acid. L-Threonine + NAD+ <=> L-2-Amino-3-oxobutanoic acid + NADH + H+ (R01465, EC 1.1.1.103). Catalysed by threonine 3-dehydrogenase: tdh (F7984_07240).
Ammonia <=> Carbamoyl phosphate. ATP + Ammonia + HCO3- <=> ADP + Carbamoyl phosphate + H2O (R00150, EC 2.7.2.2). Catalysed by carbamate kinase: arcC (F7984_16565).
Acetate <=> Acetyl adenylate. ATP + Acetate <=> Diphosphate + Acetyl adenylate (R00316, EC 6.2.1.1). Catalysed by acetyl-CoA synthetase: F7984_08765, F7984_09390, F7984_15320, acsA.
Acetyl adenylate <=> Acetyl-CoA. Acetyl adenylate + CoA <=> AMP + Acetyl-CoA (R00236, EC 6.2.1.1). Catalysed by acetyl-CoA synthetase: F7984_08765, F7984_09390, F7984_15320, acsA.
Acetaldehyde <=> Acetate. Acetaldehyde + NAD+ + H2O <=> Acetate + NADH + H+ (R00710, EC 1.2.1.3). Catalysed by aldehyde dehydrogenase (NAD+): F7984_07745, F7984_10235.
Acetaldehyde <=> Acetate. Acetaldehyde + NADP+ + H2O <=> Acetate + NADPH + H+ (R00711, EC 1.2.1.-). Catalysed by aldehyde dehydrogenase: F7984_02530.
Pyruvate <=> (R)-Lactate. (R)-Lactate + 2 Ferricytochrome c <=> Pyruvate + 2 Ferrocytochrome c + 2 H+ (R00197, EC 1.1.2.4). Catalysed by D-lactate dehydrogenase (cytochrome): F7984_07795.
Acetyl phosphate <=> Acetate. Acetyl phosphate + H2O <=> Acetate + Orthophosphate (R00317, EC 3.6.1.7). Catalysed by acylphosphatase: F7984_08025.
Pyruvate <=> Acetyl-CoA. Acetyl-CoA + Formate <=> CoA + Pyruvate (R00212, EC 2.3.1.54). Catalysed by formate C-acetyltransferase: pflB (F7984_02320).
Pyruvate <=> (S)-Lactate. (S)-Lactate + NAD+ <=> Pyruvate + NADH + H+ (R00703, EC 1.1.1.27). Catalysed by L-lactate dehydrogenase: F7984_08450, F7984_13575.
Pyruvate <=> L-Cysteine. L-Cysteine + H2O <=> Hydrogen sulfide + Pyruvate + Ammonia (R00782, EC 4.4.1.13). Catalysed by cysteine-S-conjugate beta-lyase: F7984_16190.
L-Cystine <=> Thiocysteine. L-Cystine + H2O <=> Pyruvate + Ammonia + Thiocysteine (R02408, EC 4.4.1.13). Catalysed by cysteine-S-conjugate beta-lyase: F7984_16190.
L-Cysteate <=> 3-Sulfopyruvate. L-Cysteate + 2-Oxoglutarate <=> 3-Sulfopyruvate + L-Glutamate (R02433, EC 2.6.1.1). Catalysed by aspartate aminotransferase: F7984_11340.
Pyruvate <=> D-Alanine. D-Alanine + 2-Oxoglutarate <=> Pyruvate + D-Glutamate (R01148, EC 2.6.1.21). Catalysed by D-alanine transaminase: dat.
D-Alanine <=> D-Alanyl-D-alanine. ATP + 2 D-Alanine <=> ADP + Orthophosphate + D-Alanyl-D-alanine (R01150, EC 6.3.2.4). Catalysed by D-alanine-D-alanine ligase: F7984_01220.
Pyruvate <=> D-Alanine. D-Amino acid + Pyruvate <=> 2-Oxo acid + D-Alanine (R01344, EC 2.6.1.21). Catalysed by D-alanine transaminase: dat.
Pyruvate <=> Mercaptopyruvate. Mercaptopyruvate + Thioredoxin <=> Hydrogen sulfide + Pyruvate + Thioredoxin disulfide (R03105, EC 2.8.1.2). Catalysed by thiosulfate/3-mercaptopyruvate sulfurtransferase: F7984_09660, F7984_11185.
3-Sulfinylpyruvate <=> 3-Sulfino-L-alanine. 3-Sulfino-L-alanine + 2-Oxoglutarate <=> 3-Sulfinylpyruvate + L-Glutamate (R02619, EC 2.6.1.1). Catalysed by aspartate aminotransferase: F7984_11340.
3-Sulfino-L-alanine <=> Sulfur dioxide. 3-Sulfino-L-alanine <=> L-Alanine + Sulfur dioxide (R00863, EC 4.1.1.12). Catalysed by aspartate 4-decarboxylase: aspD (F7984_03280).
L-Cysteine + [Enzyme]-cysteine <=> [Enzyme]-S-sulfanylcysteine. [Enzyme]-cysteine + L-Cysteine <=> [Enzyme]-S-sulfanylcysteine + L-Alanine (R07460, EC 2.8.1.7). Catalysed by cysteine desulfurase: F7984_14170, F7984_15335.
Mercaptopyruvate <=> L-Cysteine. L-Cysteine + 2-Oxoglutarate <=> Mercaptopyruvate + Glutamate (R00896, EC 2.6.1.1). Catalysed by aspartate aminotransferase: F7984_11340.
Phosphoenolpyruvate <=> Pyruvate. Nucleoside triphosphate + Pyruvate <=> NDP + Phosphoenolpyruvate (R02320, EC 2.7.1.40). Catalysed by pyruvate kinase: pyk.
2-Oxoglutarate <=> Succinyl-CoA. 2-Oxoglutarate + CoA + NAD+ <=> Succinyl-CoA + CO2 + NADH + H+ (R08549, EC 1.2.1.105). Catalysed by 2-oxoglutarate dehydrogenase E1 component: sucA; dihydrolipoyl dehydrogenase: lpdA; 2-oxoglutarate dehydrogenase E2 component (dihydrolipoamide succinyltransferase): odhB.
D-Glutamate <=> D-Glutamine. D-Glutamine + H2O <=> D-Glutamate + Ammonia (R01579, EC 3.5.1.2). Catalysed by phosphoribosylformylglycinamidine synthase subunit PurQ / glutaminase: purQ.
2-Hydroxy-2,4-pentadienoate <=> 2-Hydroxy-6-oxoocta-2,4,7-trienoate. 2-Hydroxy-6-oxoocta-2,4,7-trienoate + H2O <=> 2-Hydroxy-2,4-pentadienoate + Acrylic acid (R05362, EC 3.7.1.9). Catalysed by 2-hydroxymuconate-semialdehyde hydrolase: F7984_08670, F7984_12055, F7984_12065.
2-Hydroxy-6-oxoocta-2,4,7-trienoate <=> 3-Vinylcatechol. 3-Vinylcatechol + Oxygen <=> 2-Hydroxy-6-oxoocta-2,4,7-trienoate (R05404, EC 1.13.11.2). Catalysed by catechol 2,3-dioxygenase: F7984_12070; catechol 2,3-dioxygenase: F7984_16925.
2-Methylpropanoyl-CoA <=> 2-Methylprop-2-enoyl-CoA. 2-Methylpropanoyl-CoA + Acceptor <=> 2-Methylprop-2-enoyl-CoA + Reduced acceptor (R02661, EC 1.3.8.1, 1.3.8.7). Catalysed by butyryl-CoA dehydrogenase: F7984_18180; acyl-CoA dehydrogenase: F7984_02795, F7984_07365, F7984_10090, F7984_10170, F7984_10185, F7984_10210, F7984_16030.
(S)-Methylmalonate semialdehyde <=> Methylmalonate. (S)-Methylmalonate semialdehyde + NAD+ + H2O <=> Methylmalonate + NADH + H+ (R03869, EC 1.2.1.3). Catalysed by aldehyde dehydrogenase (NAD+): F7984_07745, F7984_10235.
2-Methylpropanoyl-CoA <=> [Dihydrolipoyllysine-residue (2-methylpropanoyl)transferase] S-(2-methylpropanoyl)dihydrolipoyllysine. 2-Methylpropanoyl-CoA + Enzyme N6-(dihydrolipoyl)lysine <=> CoA + [Dihydrolipoyllysine-residue (2-methylpropanoyl)transferase] S-(2-methylpropanoyl)dihydrolipoyllysine (R02662, EC 2.3.1.168). Catalysed by 2-oxoisovalerate dehydrogenase E2 component (dihydrolipoyl transacylase): F7984_13155.
D-Phenylalanine <=> Phenylpyruvate. D-Phenylalanine + 2-Oxoglutarate <=> Phenylpyruvate + D-Glutamate (R01582, EC 2.6.1.21). Catalysed by D-alanine transaminase: dat.
2-Phenylacetamide <=> Phenylacetic acid. 2-Phenylacetamide + H2O <=> Phenylacetic acid + Ammonia (R02540, EC 3.5.1.4). Catalysed by amidase: F7984_08040.
4-Hydroxyphenylacetate <=> 3,4-Dihydroxyphenylacetate. 4-Hydroxyphenylacetate + Oxygen + NADH + H+ <=> 3,4-Dihydroxyphenylacetate + NAD+ + H2O (R02698, EC 1.14.14.9). Catalysed by 4-hydroxyphenylacetate 3-monooxygenase: hpaB (F7984_03855).
Mandelonitrile <=> Prunasin. Prunasin + H2O <=> Mandelonitrile + D-Glucose (R02558, EC 3.2.1.21). Catalysed by beta-glucosidase: F7984_03645, F7984_09560, F7984_15050.
Prunasin <=> Amygdalin. Prunasin + D-Glucose <=> Amygdalin + H2O (R02985, EC 3.2.1.21). Catalysed by beta-glucosidase: F7984_03645, F7984_09560, F7984_15050.
Quercetin <=> Isoquercitrin. Isoquercitrin + H2O <=> Quercetin + beta-D-Glucose (R13065, EC 3.2.1.21). Catalysed by beta-glucosidase: F7984_03645, F7984_09560, F7984_15050.
Itaconate <=> Itaconyl-CoA. ATP + Itaconate + CoA <=> ADP + Orthophosphate + Itaconyl-CoA (R02404, EC 6.2.1.5). Catalysed by succinyl-CoA synthetase alpha subunit: sucD; succinyl-CoA synthetase beta subunit: sucC.
Glycerone phosphate <=> Methylglyoxal. Glycerone phosphate <=> Methylglyoxal + Orthophosphate (R01016, EC 4.2.3.3). Catalysed by methylglyoxal synthase: mgsA (F7984_11395).
D-Ribulose 5-phosphate <=> D-Ribitol 5-phosphate. D-Ribitol 5-phosphate + NADP+ <=> D-Ribulose 5-phosphate + NADPH + H+ (R01525, EC 1.1.1.405). Catalysed by ribitol-5-phosphate 2-dehydrogenase (NADP+): F7984_17520.
GTP <=> Guanosine 3'-diphosphate 5'-triphosphate. ATP + GTP <=> AMP + Guanosine 3'-diphosphate 5'-triphosphate (R00429, EC 2.7.6.5). Catalysed by GTP diphosphokinase / guanosine-3',5'-bis(diphosphate) 3'-diphosphatase: F7984_14220; GTP pyrophosphokinase: F7984_04980, F7984_10275.
Guanosine 3',5'-bis(diphosphate) <=> GDP. Guanosine 3',5'-bis(diphosphate) + H2O <=> GDP + Diphosphate (R00336, EC 3.1.7.2). Catalysed by GTP diphosphokinase / guanosine-3',5'-bis(diphosphate) 3'-diphosphatase: F7984_14220; guanosine-3',5'-bis(diphosphate) 3'-pyrophosphohydrolase: F7984_08915.
GDP <=> GTP. GTP + Pyruvate <=> GDP + Phosphoenolpyruvate (R00430, EC 2.7.1.40). Catalysed by pyruvate kinase: pyk.
Guanine <=> GMP. GMP + Diphosphate <=> Guanine + 5-Phospho-alpha-D-ribose 1-diphosphate (R01229, EC 2.4.2.22, 2.4.2.8). Catalysed by hypoxanthine phosphoribosyltransferase: hpt (F7984_00365); xanthine phosphoribosyltransferase: F7984_11215.
Xanthine <=> Xanthosine 5'-phosphate. Xanthosine 5'-phosphate + Diphosphate <=> Xanthine + 5-Phospho-alpha-D-ribose 1-diphosphate (R02142, EC 2.4.2.22, 2.4.2.8). Catalysed by hypoxanthine phosphoribosyltransferase: hpt; xanthine phosphoribosyltransferase: F7984_11215.
Xanthosine 5'-phosphate <=> Xanthosine. Xanthosine 5'-phosphate + H2O <=> Xanthosine + Orthophosphate (R02719, EC 3.1.3.5). Catalysed by 2',3'-cyclic-nucleotide 2'-phosphodiesterase / 3'-nucleotidase / 5'-nucleotidase: F7984_18625.
Xanthosine <=> Xanthine. Xanthosine + Orthophosphate <=> Xanthine + alpha-D-Ribose 1-phosphate (R02297, EC 2.4.2.1). Catalysed by purine-nucleoside phosphorylase: F7984_11850; purine-nucleoside phosphorylase: deoD.
dGTP <=> dGMP. dGTP + H2O <=> dGMP + Diphosphate (R01855, EC 3.6.1.-). Catalysed by XTP/dITP diphosphohydrolase: F7984_14840.
Deoxyguanosine <=> dGMP. ATP + Deoxyguanosine <=> ADP + dGMP (R01967, EC 2.7.1.113). Catalysed by deoxyguanosine kinase: F7984_00090.
Deoxyguanosine <=> dGMP. dGMP + H2O <=> Deoxyguanosine + Orthophosphate (R01968, EC 3.1.3.5). Catalysed by 2',3'-cyclic-nucleotide 2'-phosphodiesterase / 3'-nucleotidase / 5'-nucleotidase: F7984_18625.
Deoxyguanosine <=> Guanine. Deoxyguanosine + Orthophosphate <=> Guanine + 2-Deoxy-D-ribose 1-phosphate (R01969, EC 2.4.2.1). Catalysed by purine-nucleoside phosphorylase: F7984_11850; purine-nucleoside phosphorylase: deoD.
Dihydrofolate <=> Folate. Dihydrofolate + NAD+ <=> Folate + NADH + H+ (R02235, EC 1.5.1.3). Catalysed by dihydrofolate reductase: F7984_10960.
Folate <=> Tetrahydrofolate. Tetrahydrofolate + 2 NAD+ <=> Folate + 2 NADH + 2 H+ (R00937, EC 1.5.1.3). Catalysed by dihydrofolate reductase: F7984_10960.
Tetrahydrofolate <=> 10-Formyltetrahydrofolate. 10-Formyltetrahydrofolate + H2O <=> Formate + Tetrahydrofolate (R00944, EC 3.5.1.10). Catalysed by formyltetrahydrofolate deformylase: purU (F7984_18510).
Folinic acid <=> 5,10-Methenyltetrahydrofolate. ATP + Folinic acid + H+ <=> ADP + Orthophosphate + 5,10-Methenyltetrahydrofolate (R02301, EC 6.3.3.2). Catalysed by 5-formyltetrahydrofolate cyclo-ligase: F7984_13585.
Tetrahydrofolate <=> 10-Formyltetrahydrofolate. L-Methionyl-tRNA + 10-Formyltetrahydrofolate <=> Tetrahydrofolate + N-Formylmethionyl-tRNA (R03940, EC 2.1.2.9). Catalysed by methionyl-tRNA formyltransferase: F7984_06560.
Tetrahydrofolate <=> 5,10-Methenyltetrahydrofolate. 5'-Phosphoribosylglycinamide + 5,10-Methenyltetrahydrofolate + H2O <=> 5'-Phosphoribosyl-N-formylglycinamide + Tetrahydrofolate (R04326, EC 2.1.2.2). Catalysed by phosphoribosylglycinamide formyltransferase 1: purN.
Folate <=> Tetrahydrofolate. Tetrahydrofolate + 2 NADP+ <=> Folate + 2 NADPH + 2 H+ (R00940, EC 1.5.1.3). Catalysed by dihydrofolate reductase: F7984_10960.
Dihydrofolate <=> Folate. Dihydrofolate + NADP+ <=> Folate + NADPH + H+ (R02236, EC 1.5.1.3). Catalysed by dihydrofolate reductase: F7984_10960.
L-Methionine <=> Methanethiol. O-Acetyl-L-homoserine + Methanethiol <=> L-Methionine + Acetate (R00651, EC 2.5.1.49). Catalysed by O-acetylhomoserine (thiol)-lyase: F7984_16520.
Thiosulfate <=> Sulfite. Thiosulfate + Cyanide ion <=> Sulfite + Thiocyanate (R01931, EC 2.8.1.1). Catalysed by thiosulfate/3-mercaptopyruvate sulfurtransferase: F7984_09660, F7984_11185.
Adenosine <=> Adenine. Adenosine + Orthophosphate <=> Adenine + alpha-D-Ribose 1-phosphate (R01561, EC 2.4.2.1). Catalysed by purine-nucleoside phosphorylase: F7984_11850; purine-nucleoside phosphorylase: deoD; purine-nucleoside/S-methyl-5'-thioadenosine phosphorylase / adenosine deaminase: pgeF.
AMP <=> Adenine. AMP + Diphosphate <=> Adenine + 5-Phospho-alpha-D-ribose 1-diphosphate (R00190, EC 2.4.2.7). Catalysed by adenine phosphoribosyltransferase: F7984_14225.
dATP <=> dADP. dATP + Pyruvate <=> dADP + Phosphoenolpyruvate (R01138, EC 2.7.1.40). Catalysed by pyruvate kinase: pyk.
dADP <=> dAMP. ATP + dAMP <=> ADP + dADP (R01547, EC 2.7.4.3). Catalysed by adenylate kinase: F7984_00755.
dAMP <=> Deoxyadenosine. dAMP + H2O <=> Deoxyadenosine + Orthophosphate (R02088, EC 3.1.3.5). Catalysed by 2',3'-cyclic-nucleotide 2'-phosphodiesterase / 3'-nucleotidase / 5'-nucleotidase: F7984_18625.
Deoxyadenosine <=> Adenine. Deoxyadenosine + Orthophosphate <=> Adenine + 2-Deoxy-D-ribose 1-phosphate (R02557, EC 2.4.2.1). Catalysed by purine-nucleoside phosphorylase: F7984_11850; purine-nucleoside phosphorylase: deoD.
dAMP <=> Deoxyadenosine. ATP + Deoxyadenosine <=> ADP + dAMP (R02089, EC 2.7.1.76). Catalysed by deoxyadenosine/deoxycytidine kinase: F7984_00085.
Methanesulfonic acid <=> Sulfite. Methanesulfonic acid + Reduced FMN + Oxygen <=> FMN + Sulfite + H2O + Formaldehyde (R10206, EC 1.14.14.34, 1.14.14.5). Catalysed by FMN reductase: F7984_07515.
L-Methionine <=> Methanethiol. L-Methionine + H2O <=> Methanethiol + Ammonia + 2-Oxobutanoate (R00654, EC 4.4.1.11). Catalysed by methionine-gamma-lyase: megL (F7984_02290).
L-Methionine <=> L-Methionine S-oxide. L-Methionine + Thioredoxin disulfide + H2O <=> L-Methionine S-oxide + Thioredoxin (R02025, EC 1.8.4.14). Catalysed by L-methionine (R)-S-oxide reductase: F7984_15355.
Cob(I)yrinate a,c diamide <=> Adenosyl cobyrinate a,c diamide. Cob(I)yrinate a,c diamide + ATP <=> Adenosyl cobyrinate a,c diamide + Triphosphate (R05220, EC 2.5.1.17). Catalysed by cob(I)alamin adenosyltransferase: F7984_03120, F7984_08060.
1-(5'-Phosphoribosyl)-5-amino-4-imidazolecarboxamide <=> 5-Amino-4-imidazolecarboxyamide. 1-(5'-Phosphoribosyl)-5-amino-4-imidazolecarboxamide + Diphosphate <=> 5-Amino-4-imidazolecarboxyamide + 5-Phospho-alpha-D-ribose 1-diphosphate (R04378, EC 2.4.2.7). Catalysed by adenine phosphoribosyltransferase: F7984_14225.
Hypoxanthine <=> Adenine. Adenine + H2O <=> Hypoxanthine + Ammonia (R01244, EC 3.5.4.2). Catalysed by adenine deaminase: F7984_01900, ade (F7984_02130).
Hypoxanthine <=> Deoxyinosine. Deoxyinosine + Orthophosphate <=> Hypoxanthine + 2-Deoxy-D-ribose 1-phosphate (R02748, EC 2.4.2.1). Catalysed by purine-nucleoside phosphorylase: F7984_11850; purine-nucleoside phosphorylase: deoD.
IMP <=> Hypoxanthine. IMP + Diphosphate <=> Hypoxanthine + 5-Phospho-alpha-D-ribose 1-diphosphate (R01132, EC 2.4.2.8). Catalysed by hypoxanthine phosphoribosyltransferase: hpt.
Dimethylallyl diphosphate <=> tRNA containing 6-isopentenyladenosine. Dimethylallyl diphosphate + tRNA adenine <=> Diphosphate + tRNA containing 6-isopentenyladenosine (R01122, EC 2.5.1.75). Catalysed by tRNA dimethylallyltransferase: miaA (F7984_08275).
3-Methyl-2-oxobutanoic acid <=> L-Valine. L-Valine + H2O + NAD+ <=> 3-Methyl-2-oxobutanoic acid + Ammonia + NADH + H+ (R01434, EC 1.4.1.9). Catalysed by leucine dehydrogenase: F7984_13175.
3-Methyl-2-oxobutanoic acid <=> [Dihydrolipoyllysine-residue (2-methylpropanoyl)transferase] S-(2-methylpropanoyl)dihydrolipoyllysine. 3-Methyl-2-oxobutanoic acid + Enzyme N6-(lipoyl)lysine <=> [Dihydrolipoyllysine-residue (2-methylpropanoyl)transferase] S-(2-methylpropanoyl)dihydrolipoyllysine + CO2 (R01701, EC 1.2.4.4). Catalysed by 2-oxoisovalerate dehydrogenase E1 component subunit alpha: F7984_13165; 2-oxoisovalerate dehydrogenase E1 component subunit beta: F7984_13160.
2-Oxobutanoate <=> Propanoyl-CoA. 2 Oxidized ferredoxin + 2-Oxobutanoate + CoA <=> 2 Reduced ferredoxin + Propanoyl-CoA + CO2 + 2 H+ (R01199, EC 1.2.7.1). Catalysed by pyruvate ferredoxin oxidoreductase alpha subunit: F7984_05885; pyruvate ferredoxin oxidoreductase gamma subunit: F7984_05880.
2-Oxobutanoate <=> Propanoyl-CoA. 2-Oxobutanoate + CoA <=> Propanoyl-CoA + Formate (R06987, EC 2.3.1.54). Catalysed by formate C-acetyltransferase: pflB.
2-Oxobutanoate <=> 2-(alpha-Hydroxypropyl)thiamine diphosphate. 2-Oxobutanoate + Thiamin diphosphate <=> 2-(alpha-Hydroxypropyl)thiamine diphosphate + CO2 (R10996, EC 1.2.4.4). Catalysed by 2-oxoisovalerate dehydrogenase E1 component subunit alpha: F7984_13165; 2-oxoisovalerate dehydrogenase E1 component subunit beta: F7984_13160.
2-(alpha-Hydroxypropyl)thiamine diphosphate <=> Enzyme N6-(S-propyldihydrolipoyl)lysine. 2-(alpha-Hydroxypropyl)thiamine diphosphate + Enzyme N6-(lipoyl)lysine <=> Enzyme N6-(S-propyldihydrolipoyl)lysine + Thiamin diphosphate (R10997, EC 1.2.4.4). Catalysed by 2-oxoisovalerate dehydrogenase E1 component subunit alpha: F7984_13165; 2-oxoisovalerate dehydrogenase E1 component subunit beta: F7984_13160.
(S)-3-Methyl-2-oxopentanoic acid <=> L-Isoleucine. L-Isoleucine + NAD+ + H2O <=> (S)-3-Methyl-2-oxopentanoic acid + Ammonia + NADH + H+ (R02196, EC 1.4.1.9). Catalysed by leucine dehydrogenase: F7984_13175.
(S)-3-Methyl-2-oxopentanoic acid <=> [Dihydrolipoyllysine-residue (2-methylpropanoyl)transferase] S-(2-methylbutanoyl)dihydrolipoyllysine. (S)-3-Methyl-2-oxopentanoic acid + Enzyme N6-(lipoyl)lysine <=> [Dihydrolipoyllysine-residue (2-methylpropanoyl)transferase] S-(2-methylbutanoyl)dihydrolipoyllysine + CO2 (R04225, EC 1.2.4.4). Catalysed by 2-oxoisovalerate dehydrogenase E1 component subunit alpha: F7984_13165; 2-oxoisovalerate dehydrogenase E1 component subunit beta: F7984_13160.
(S)-2-Methylbutanoyl-CoA <=> [Dihydrolipoyllysine-residue (2-methylpropanoyl)transferase] S-(2-methylbutanoyl)dihydrolipoyllysine. (S)-2-Methylbutanoyl-CoA + Enzyme N6-(dihydrolipoyl)lysine <=> CoA + [Dihydrolipoyllysine-residue (2-methylpropanoyl)transferase] S-(2-methylbutanoyl)dihydrolipoyllysine (R03174, EC 2.3.1.168). Catalysed by 2-oxoisovalerate dehydrogenase E2 component (dihydrolipoyl transacylase): F7984_13155.
alpha-D-Glucose <=> D-Fructose (R00878, EC 5.3.1.5). Catalysed by xylose isomerase: xylA (F7984_02050), xylA (F7984_03270).
D-Fructose <=> D-Fructose 6-phosphate. ATP + D-Fructose <=> ADP + D-Fructose 6-phosphate (R00760, EC 2.7.1.4). Catalysed by fructokinase: F7984_01660.
D-Fructose 1-phosphate <=> Glycerone phosphate. D-Fructose 1-phosphate <=> Glycerone phosphate + D-Glyceraldehyde (R02568, EC 4.1.2.13). Catalysed by fructose-bisphosphate aldolase, class II: F7984_18145.
D-Fructose 1-phosphate <=> D-Fructose 1,6-bisphosphate. ATP + D-Fructose 1-phosphate <=> ADP + D-Fructose 1,6-bisphosphate (R13203, EC 2.7.1.56). Catalysed by 1-phosphofructokinase: pfkB (F7984_12835).
D-Mannose <=> D-Mannose 6-phosphate. Protein N(pi)-phospho-L-histidine + D-Mannose <=> Protein histidine + D-Mannose 6-phosphate (R02630, EC 2.7.1.191). Catalysed by mannose PTS system EIIAB component: manX (F7984_02160); mannose PTS system EIIC component: F7984_02165; mannose PTS system EIID component: F7984_02170.
D-Fructose <=> D-Fructose 1-phosphate. Protein N(pi)-phospho-L-histidine + D-Fructose <=> Protein histidine + D-Fructose 1-phosphate (R03232, EC 2.7.1.202). Catalysed by fructose PTS system EIIBC or EIIC component: F7984_12840.
alpha-D-Glucose <=> beta-D-Glucose (R01602, EC 5.1.3.3). Catalysed by aldose 1-epimerase: F7984_10125.
beta-D-Glucose <=> beta-D-Glucose 6-phosphate. ATP + beta-D-Glucose <=> ADP + beta-D-Glucose 6-phosphate (R01600, EC 2.7.1.2). Catalysed by glucokinase: F7984_12310, F7984_13555.
alpha-D-Glucose <=> Dextrin. Dextrin + H2O <=> D-Glucose + Dextrin (R01791, EC 3.2.1.10). Catalysed by oligo-1,6-glucosidase: F7984_02650, F7984_03495.
alpha-D-Glucose 6-phosphate <=> alpha-D-Glucose. Protein N(pi)-phospho-L-histidine + D-Glucose <=> Protein histidine + alpha-D-Glucose 6-phosphate (R02738, EC 2.7.1.199). Catalysed by sugar PTS system EIIA component: F7984_16785; glucose PTS system EIICBA or EIICB component: F7984_01795, F7984_08470.
CTP <=> CMP. CTP + H2O <=> CMP + Diphosphate (R00515, EC 3.6.1.-). Catalysed by nucleoside triphosphate pyrophosphatase: F7984_14400.
CMP <=> Cytidine. CMP + H2O <=> Cytidine + Orthophosphate (R00511, EC 3.1.3.5). Catalysed by 2',3'-cyclic-nucleotide 2'-phosphodiesterase / 3'-nucleotidase / 5'-nucleotidase: F7984_18625.
Cytidine <=> Uridine. Cytidine + H2O <=> Uridine + Ammonia (R01878, EC 3.5.4.5). Catalysed by cytidine deaminase: F7984_03680, F7984_18490.
Uracil <=> Cytosine. Cytosine + H2O <=> Uracil + Ammonia (R00974, EC 3.5.4.1). Catalysed by cytosine/creatinine deaminase: codA (F7984_03235).
